Model Exported from COBRA Toolbox (hongzhonglu/yeast_GEM_multi_omics_analysis): Transport [c, n]
Organism: Saccharomyces cerevisiae S288C
49 reactions.

reaction | equation | compartment | EC | gene rule | PMID
1D-myo-inositol 1,3,4,5,6-pentakisphosphate diffusion | myo-inositol 1,3,4,5,6-pentakisphosphate (s_1156) ⇌ myo-inositol 1,3,4,5,6-pentakisphosphate (s_1157) | cytoplasm | - | - | -
2-oxoglutarate transport | 2-oxoglutarate (s_0180) ⇌ 2-oxoglutarate (s_0183) | cytoplasm | - | - | -
acetate transport | acetate (s_0362) ⇌ acetate (s_0366) | cytoplasm | - | - | -
acetyl-CoA transport | acetyl-CoA (s_0373) ⇌ acetyl-CoA (s_0377) | cytoplasm | - | - | -
ADP transport | ADP (s_0394) ⇌ ADP (s_0398) | cytoplasm | - | - | -
AMP transport | AMP (s_0425) ⇌ AMP (s_0423) | cytoplasm | - | - | -
ATP diffusion | ATP (s_0434) ⇌ ATP (s_0438) | cytoplasm | - | - | -
bicarbonate transport | bicarbonate (s_0445) ⇌ bicarbonate (s_0448) | cytoplasm | - | - | -
CDP transport | CDP (s_0467) ⇌ CDP (s_0468) | cytoplasm | - | - | -
CO2 transport | CO2 (s_0461) ⇌ CO2 (s_0456) | cytoplasm | - | - | -
coenzyme A transport | CoA (s_0529) ⇌ CoA (s_0533) | cytoplasm | - | - | -
dADP transport | dADP (s_0582) ⇌ dADP (s_0583) | cytoplasm | - | - | -
dCDP transport | dCDP (s_0587) ⇌ dCDP (s_0588) | cytoplasm | - | - | -
deamino-NAD+ diffusion | deamido-NAD(+) (s_0591) ⇌ deamido-NAD(+) (s_0593) | cytoplasm | - | - | -
dGDP transport | dGDP (s_0613) ⇌ dGDP (s_0614) | cytoplasm | - | - | -
dUDP diffusion | dUDP (s_0652) ⇌ dUDP (s_0653) | cytoplasm | - | - | -
dUMP transport | dUMP (s_0654) ⇌ dUMP (s_0655) | cytoplasm | - | - | -
GDP transport | GDP (s_0739) ⇌ GDP (s_0742) | cytoplasm | - | - | -
H+ diffusion | H+ (s_0794) ⇌ H+ (s_0800) | cytoplasm | - | - | -
hydrogen peroxide transport | hydrogen peroxide (s_0837) ⇌ hydrogen peroxide (s_0839) | cytoplasm | - | - | -
inositol hexakisphosphate transport | myo-inositol hexakisphosphate (s_1158) ⇌ myo-inositol hexakisphosphate (s_1159) | cytoplasm | - | - | -
L-glutamate transport | L-glutamate (s_0991) ⇌ L-glutamate (s_0994) | cytoplasm | - | - | -
L-glutamine transport | L-glutamine (s_0999) ⇌ L-glutamine (s_1001) | cytoplasm | - | - | -
nicotinamide diffusion | nicotinamide (s_1216) ⇌ nicotinamide (s_1217) | cytoplasm | - | - | -
NMN transport | NMN (s_1224) ⇌ NMN (s_1227) | cytoplasm | - | - | -
UMP transport | UMP (s_1545) ⇌ UMP (s_1548) | cytoplasm | - | - | -
water diffusion | H2O (s_0803) ⇌ H2O (s_0808) | cytoplasm | - | - | -
1-phosphatidyl-1D-myo-inositol 4,5-bisphosphate (1-16:0, 2-16:1) transport, nucleus-cytoplasm | 1-phosphatidyl-1D-myo-inositol 4,5-bisphosphate (1-16:0, 2-16:1) (s_3400) ⇌ 1-phosphatidyl-1D-myo-inositol 4,5-bisphosphate (1-16:0, 2-16:1) (s_3496) | cytoplasm | - | - | -
1-phosphatidyl-1D-myo-inositol 4,5-bisphosphate (1-16:1, 2-16:1) transport, nucleus-cytoplasm | 1-phosphatidyl-1D-myo-inositol 4,5-bisphosphate (1-16:1, 2-16:1) (s_3401) ⇌ 1-phosphatidyl-1D-myo-inositol 4,5-bisphosphate (1-16:1, 2-16:1) (s_3499) | cytoplasm | - | - | -
1-phosphatidyl-1D-myo-inositol 4,5-bisphosphate (1-18:0, 2-16:1) transport, nucleus-cytoplasm | 1-phosphatidyl-1D-myo-inositol 4,5-bisphosphate (1-18:0, 2-16:1) (s_3402) ⇌ 1-phosphatidyl-1D-myo-inositol 4,5-bisphosphate (1-18:0, 2-16:1) (s_3501) | cytoplasm | - | - | -
1-phosphatidyl-1D-myo-inositol 4,5-bisphosphate (1-18:1, 2-16:1) transport, nucleus-cytoplasm | 1-phosphatidyl-1D-myo-inositol 4,5-bisphosphate (1-18:1, 2-16:1) (s_3403) ⇌ 1-phosphatidyl-1D-myo-inositol 4,5-bisphosphate (1-18:1, 2-16:1) (s_3503) | cytoplasm | - | - | -
1-phosphatidyl-1D-myo-inositol 4,5-bisphosphate (1-16:0, 2-18:1) transport, nucleus-cytoplasm | 1-phosphatidyl-1D-myo-inositol 4,5-bisphosphate (1-16:0, 2-18:1) (s_3404) ⇌ 1-phosphatidyl-1D-myo-inositol 4,5-bisphosphate (1-16:0, 2-18:1) (s_3505) | cytoplasm | - | - | -
1-phosphatidyl-1D-myo-inositol 4,5-bisphosphate (1-16:1, 2-18:1) transport, nucleus-cytoplasm | 1-phosphatidyl-1D-myo-inositol 4,5-bisphosphate (1-16:1, 2-18:1) (s_3405) ⇌ 1-phosphatidyl-1D-myo-inositol 4,5-bisphosphate (1-16:1, 2-18:1) (s_3507) | cytoplasm | - | - | -
1-phosphatidyl-1D-myo-inositol 4,5-bisphosphate (1-18:0, 2-18:1) transport, nucleus-cytoplasm | 1-phosphatidyl-1D-myo-inositol 4,5-bisphosphate (1-18:0, 2-18:1) (s_3406) ⇌ 1-phosphatidyl-1D-myo-inositol 4,5-bisphosphate (1-18:0, 2-18:1) (s_3509) | cytoplasm | - | - | -
1-phosphatidyl-1D-myo-inositol 4,5-bisphosphate (1-18:1, 2-18:1) transport, nucleus-cytoplasm | 1-phosphatidyl-1D-myo-inositol 4,5-bisphosphate (1-18:1, 2-18:1) (s_3407) ⇌ 1-phosphatidyl-1D-myo-inositol 4,5-bisphosphate (1-18:1, 2-18:1) (s_3511) | cytoplasm | - | - | -
diglyceride (1-16:0, 2-16:1) transport, nucleus-cytoplasm | diglyceride (1-16:0, 2-16:1) (s_3513) ⇌ diglyceride (1-16:0, 2-16:1) (s_3497) | cytoplasm | - | - | -
diglyceride (1-16:1, 2-16:1) transport, nucleus-cytoplasm | diglyceride (1-16:1, 2-16:1) (s_3514) ⇌ diglyceride (1-16:1, 2-16:1) (s_3500) | cytoplasm | - | - | -
diglyceride (1-18:0, 2-16:1) transport, nucleus-cytoplasm | diglyceride (1-18:0, 2-16:1) (s_3515) ⇌ diglyceride (1-18:0, 2-16:1) (s_3502) | cytoplasm | - | - | -
diglyceride (1-18:1, 2-16:1) transport, nucleus-cytoplasm | diglyceride (1-18:1, 2-16:1) (s_3516) ⇌ diglyceride (1-18:1, 2-16:1) (s_3504) | cytoplasm | - | - | -
diglyceride (1-16:0, 2-18:1) transport, nucleus-cytoplasm | diglyceride (1-16:0, 2-18:1) (s_3517) ⇌ diglyceride (1-16:0, 2-18:1) (s_3506) | cytoplasm | - | - | -
diglyceride (1-16:1, 2-18:1) transport, nucleus-cytoplasm | diglyceride (1-16:1, 2-18:1) (s_3518) ⇌ diglyceride (1-16:1, 2-18:1) (s_3508) | cytoplasm | - | - | -
diglyceride (1-18:0, 2-18:1) transport, nucleus-cytoplasm | diglyceride (1-18:0, 2-18:1) (s_3519) ⇌ diglyceride (1-18:0, 2-18:1) (s_3510) | cytoplasm | - | - | -
diglyceride (1-18:1, 2-18:1) transport, nucleus-cytoplasm | diglyceride (1-18:1, 2-18:1) (s_3520) ⇌ diglyceride (1-18:1, 2-18:1) (s_3512) | cytoplasm | - | - | -
ADP-ribose transport | ADP-ribose (s_3761) ⇌ ADP-ribose (s_0402) | cytoplasm | - | - | -
UDP transport | UDP (s_1538) ⇌ UDP (s_1540) | cytoplasm | - | - | -
TRX1 disulphide transport | TRX1 disulphide (s_1620) ⇌ TRX1 disulphide (s_1622) | cytoplasm | - | - | -
(R)-acetoin transport | (R)-acetoin (s_0020) + H+ (s_0794) ⇌ H+ (s_0800) + (R)-acetoin (s_3751) | cytoplasm | - | - | -
S-adenosyl-L-methionine transport | S-adenosyl-L-methionine (s_1416) ⇌ S-adenosyl-L-methionine (s_3818) | cytoplasm | - | - | -
polyphosphate transport, c-n | H+ (s_0794) + polyphosphate (s_4018) ⇌ H+ (s_0800) + polyphosphate (s_4292) | cytoplasm | - | - | -